One subsystem of AGORA2 Streptococcus thermophilus LMD 9, a genome-scale metabolic model of Streptococcus thermophilus LMD 9, version 2.01: 3 reactions and 3 genes.

1. Cystathionine Gamma-Lyase, EC 4.4.1.1
   H2O + selenomethionine <-> 2-Oxobutanoate + Methaneselenol + Ammonium  (cytosol)
   Genes: 322159.8.882.peg

2. Se-Adenosylselenohomocysteine Hydrolase, EC 3.3.1.1
   H2O + Se-Adenosylselenohomocysteine -> Adenosine + Selenohomocysteine  (cytosol)
   Genes: WP_002946999.1

3. Selanocystathionine Beta-Synthase, EC 4.2.1.22
   Selenohomocysteine + L-serine -> H2O + Selenocystathionine  (cytosol)
   Genes: STER_RS04380

Subsystem: Selenoamino acid metabolism